Transport, periplasmatic in Escherichia coli H736 (part 5 of 5)
Subsystem of AGORA2 Escherichia coli H736, a genome-scale metabolic model of Escherichia coli H736, version 2.01. It holds 1154 reactions.

935. SKF 96990 Glucuronide diffusion extracellular to periplasm
   SKF 96990 Glucuronide [extracellular space] <=> SKF 96990 Glucuronide [periplasm]

936. Glucuronate transport in via proton symport SKF 96990 Glucuronide, periplasmatic
   H+ [periplasm] + SKF 96990 Glucuronide [periplasm] => H+ [cytosol] + SKF 96990 Glucuronide [cytosol]

937. beta-glucuronidase reaction product export SKF 96990, periplasmatic
   SKF 96990 [cytosol] => SKF 96990 [periplasm]

938. SKF 96990 diffusion extracellular to periplasm
   SKF 96990 [extracellular space] <=> SKF 96990 [periplasm]

939. SKF 89124 Glucuronide diffusion extracellular to periplasm
   SKF 89124 Glucuronide [extracellular space] <=> SKF 89124 Glucuronide [periplasm]

940. Glucuronate transport in via proton symport SKF 89124 Glucuronide, periplasmatic
   H+ [periplasm] + SKF 89124 Glucuronide [periplasm] => H+ [cytosol] + SKF 89124 Glucuronide [cytosol]

941. beta-glucuronidase reaction product export Hydroxy Ropinirole, periplasmatic
   Hydroxy Ropinirole [cytosol] => Hydroxy Ropinirole [periplasm]

942. Hydroxy Ropinirole diffusion extracellular to periplasm
   Hydroxy Ropinirole [extracellular space] <=> Hydroxy Ropinirole [periplasm]

943. rosuvastatin-glucuronide diffusion extracellular to periplasm
   rosuvastatin-glucuronide [extracellular space] <=> rosuvastatin-glucuronide [periplasm]

944. Glucuronate transport in via proton symport rosuvastatin-glucuronide, periplasmatic
   H+ [periplasm] + rosuvastatin-glucuronide [periplasm] => H+ [cytosol] + rosuvastatin-glucuronide [cytosol]

945. beta-glucuronidase reaction product export rosuvastatin, periplasmatic
   rosuvastatin [cytosol] => rosuvastatin [periplasm]

946. rosuvastatin diffusion extracellular to periplasm
   rosuvastatin [extracellular space] <=> rosuvastatin [periplasm]

947. R-6-Hydroxywarfarin Glucuronate diffusion extracellular to periplasm
   R-6-Hydroxywarfarin Glucuronate [extracellular space] <=> R-6-Hydroxywarfarin Glucuronate [periplasm]

948. Glucuronate transport in via proton symport R-6-Hydroxywarfarin Glucuronate, periplasmatic
   R-6-Hydroxywarfarin Glucuronate [periplasm] + H+ [periplasm] => R-6-Hydroxywarfarin Glucuronate [cytosol] + H+ [cytosol]

949. beta-glucuronidase reaction product export R-6-Hydroxywarfarin, periplasmatic
   R-6-Hydroxywarfarin [cytosol] => R-6-Hydroxywarfarin [periplasm]

950. R-6-Hydroxywarfarin diffusion extracellular to periplasm
   R-6-Hydroxywarfarin [extracellular space] <=> R-6-Hydroxywarfarin [periplasm]

951. R-7-Hydroxy Warfarin Glucuronate diffusion extracellular to periplasm
   R-7-Hydroxy Warfarin Glucuronate [extracellular space] <=> R-7-Hydroxy Warfarin Glucuronate [periplasm]

952. Glucuronate transport in via proton symport R-7-Hydroxy Warfarin Glucuronate, periplasmatic
   R-7-Hydroxy Warfarin Glucuronate [periplasm] + H+ [periplasm] => R-7-Hydroxy Warfarin Glucuronate [cytosol] + H+ [cytosol]

953. beta-glucuronidase reaction product export R-7-Hydroxywarfarin, periplasmatic
   R-7-Hydroxywarfarin [cytosol] => R-7-Hydroxywarfarin [periplasm]

954. R-7-Hydroxywarfarin diffusion extracellular to periplasm
   R-7-Hydroxywarfarin [extracellular space] <=> R-7-Hydroxywarfarin [periplasm]

955. R-8-Hydroxywarfarin Glucuronate diffusion extracellular to periplasm
   R-8-Hydroxywarfarin Glucuronate [extracellular space] <=> R-8-Hydroxywarfarin Glucuronate [periplasm]

956. Glucuronate transport in via proton symport R-8-Hydroxywarfarin Glucuronate, periplasmatic
   R-8-Hydroxywarfarin Glucuronate [periplasm] + H+ [periplasm] => R-8-Hydroxywarfarin Glucuronate [cytosol] + H+ [cytosol]

957. beta-glucuronidase reaction product export R-8-Hydroxywarfarin, periplasmatic
   R-8-Hydroxywarfarin [cytosol] => R-8-Hydroxywarfarin [periplasm]

958. R-8-Hydroxywarfarin diffusion extracellular to periplasm
   R-8-Hydroxywarfarin [extracellular space] <=> R-8-Hydroxywarfarin [periplasm]

959. Salicin diffusion extracellular to periplasm
   Salicin [extracellular space] <=> Salicin [periplasm]

960. salicin transport via PEP:Pyr PTS, periplasmatic
   Phosphoenolpyruvate [cytosol] + Salicin [periplasm] => Pyruvate [cytosol] + Salicin 6-phosphate [cytosol]

961. D-glucitol diffusion extracellular to periplasm
   D-glucitol [extracellular space] <=> D-glucitol [periplasm]

962. D sorbitol transport via PEPPyr PTS, periplasmatic
   Phosphoenolpyruvate [cytosol] + D-glucitol [periplasm] => Pyruvate [cytosol] + D-Sorbitol 6-phosphate [cytosol]

963. beta-glucuronidase reaction product export Sb-611855 (Intermediate Of M3), periplasmatic
   Sb-611855 (Intermediate Of M3) [cytosol] => Sb-611855 (Intermediate Of M3) [periplasm]

964. Sb-611855 (Intermediate Of M3) diffusion extracellular to periplasm
   Sb-611855 (Intermediate Of M3) [extracellular space] <=> Sb-611855 (Intermediate Of M3) [periplasm]

965. beta-glucuronidase reaction product export Sb_Y (Intermediate Of M4), periplasmatic
   Sb_Y (Intermediate Of M4) [cytosol] => Sb_Y (Intermediate Of M4) [periplasm]

966. Sb_Y (Intermediate Of M4) diffusion extracellular to periplasm
   Sb_Y (Intermediate Of M4) [extracellular space] <=> Sb_Y (Intermediate Of M4) [periplasm]

967. SCH 488128 diffusion extracellular to periplasm
   SCH 488128 [extracellular space] <=> SCH 488128 [periplasm]

968. Glucuronate transport in via proton symport SCH 488128, periplasmatic
   H+ [periplasm] + SCH 488128 [periplasm] => H+ [cytosol] + SCH 488128 [cytosol]

969. SCH 57871 Glucuronide diffusion extracellular to periplasm
   SCH 57871 Glucuronide [extracellular space] <=> SCH 57871 Glucuronide [periplasm]

970. Glucuronate transport in via proton symport SCH 57871 Glucuronide, periplasmatic
   H+ [periplasm] + SCH 57871 Glucuronide [periplasm] => H+ [cytosol] + SCH 57871 Glucuronide [cytosol]

971. beta-glucuronidase reaction product export SCH 57871, periplasmatic
   SCH 57871 [cytosol] => SCH 57871 [periplasm]

972. SCH 57871 diffusion extracellular to periplasm
   SCH 57871 [extracellular space] <=> SCH 57871 [periplasm]

973. selenite diffusion extracellular to periplasm
   selenite [extracellular space] <=> selenite [periplasm]

974. selenate diffusion extracellular to periplasm
   selenate [extracellular space] <=> selenate [periplasm]

975. D-serine diffusion extracellular to periplasm
   D-serine [extracellular space] <=> D-serine [periplasm]

976. d_Serine transport via proton symport, periplasmatic
   H+ [periplasm] + D-serine [periplasm] <=> H+ [cytosol] + D-serine [cytosol]

977. L-serine diffusion extracellular to periplasm
   L-serine [extracellular space] <=> L-serine [periplasm]

978. Major Facilitator (Mfs) Tcdb:2.A.18.8.1, periplasmatic
   H+ [periplasm] + L-serine [periplasm] => H+ [cytosol] + L-serine [cytosol]

979. Major Facilitator (Mfs) Tcdb:2.A.1.44.1, periplasmatic
   L-serine [periplasm] <=> L-serine [cytosol]

980. Nw 1689 Acyl Glucuronide diffusion extracellular to periplasm
   Nw 1689 Acyl Glucuronide [extracellular space] <=> Nw 1689 Acyl Glucuronide [periplasm]

981. Glucuronate transport in via proton symport Nw 1689 Acyl Glucuronide, periplasmatic
   H+ [periplasm] + Nw 1689 Acyl Glucuronide [periplasm] => H+ [cytosol] + Nw 1689 Acyl Glucuronide [cytosol]

982. beta-glucuronidase reaction product export Nw 1689 (N-Dealkylated Safinamide), periplasmatic
   Nw 1689 (N-Dealkylated Safinamide) [cytosol] => Nw 1689 (N-Dealkylated Safinamide) [periplasm]

983. Nw 1689 (N-Dealkylated Safinamide) diffusion extracellular to periplasm
   Nw 1689 (N-Dealkylated Safinamide) [extracellular space] <=> Nw 1689 (N-Dealkylated Safinamide) [periplasm]

984. Sulfathiazole Glucuronide diffusion extracellular to periplasm
   Sulfathiazole Glucuronide [extracellular space] <=> Sulfathiazole Glucuronide [periplasm]

985. Glucuronate transport in via proton symport Sulfathiazole Glucuronide, periplasmatic
   H+ [periplasm] + Sulfathiazole Glucuronide [periplasm] => H+ [cytosol] + Sulfathiazole Glucuronide [cytosol]

986. beta-glucuronidase reaction product export Sulfathiazole, periplasmatic
   Sulfathiazole [cytosol] => Sulfathiazole [periplasm]

987. Sulfathiazole diffusion extracellular to periplasm
   Sulfathiazole [extracellular space] <=> Sulfathiazole [periplasm]

988. Siroheme diffusion extracellular to periplasm
   Siroheme [extracellular space] <=> Siroheme [periplasm]

989. Siroheme transport via ABC system, periplasmatic
   ATP [cytosol] + H2O [cytosol] + Siroheme [periplasm] => ADP [cytosol] + H+ [cytosol] + phosphate [cytosol] + Siroheme [cytosol]

990. simvastatin-acyl-glucuronide diffusion extracellular to periplasm
   simvastatin-acyl-glucuronide [extracellular space] <=> simvastatin-acyl-glucuronide [periplasm]

991. Glucuronate transport in via proton symport simvastatin-acyl-glucuronide, periplasmatic
   H+ [periplasm] + simvastatin-acyl-glucuronide [periplasm] => H+ [cytosol] + simvastatin-acyl-glucuronide [cytosol]

992. 2-Sulfamoylacetylphenol Glucuronide diffusion extracellular to periplasm
   2-Sulfamoylacetylphenol Glucuronide [extracellular space] <=> 2-Sulfamoylacetylphenol Glucuronide [periplasm]

993. Glucuronate transport in via proton symport 2-Sulfamoylacetylphenol Glucuronide, periplasmatic
   H+ [periplasm] + 2-Sulfamoylacetylphenol Glucuronide [periplasm] => H+ [cytosol] + 2-Sulfamoylacetylphenol Glucuronide [cytosol]

994. beta-glucuronidase reaction product export 2-Sulfamoylacetylphenol, periplasmatic
   2-Sulfamoylacetylphenol [cytosol] => 2-Sulfamoylacetylphenol [periplasm]

995. 2-Sulfamoylacetylphenol diffusion extracellular to periplasm
   2-Sulfamoylacetylphenol [extracellular space] <=> 2-Sulfamoylacetylphenol [periplasm]

996. beta-glucuronidase reaction product export simvastatin dihydroxy acid form, periplasmatic
   simvastatin dihydroxy acid form [cytosol] => simvastatin dihydroxy acid form [periplasm]

997. simvastatin dihydroxy acid form diffusion extracellular to periplasm
   simvastatin dihydroxy acid form [extracellular space] <=> simvastatin dihydroxy acid form [periplasm]

998. SN38 glucuronide diffusion extracellular to periplasm
   SN38 glucuronide [extracellular space] <=> SN38 glucuronide [periplasm]

999. Glucuronate transport in via proton symport SN38 glucuronide, periplasmatic
   H+ [periplasm] + SN38 glucuronide [periplasm] => H+ [cytosol] + SN38 glucuronide [cytosol]

1000. beta-glucuronidase reaction product export SN-38 (active metabolite of irinotecan), periplasmatic
   SN-38 [cytosol] => SN-38 [periplasm]

1001. SN-38 diffusion extracellular to periplasm
   SN-38 [extracellular space] <=> SN-38 [periplasm]

1002. sulfate diffusion extracellular to periplasm
   sulfate [extracellular space] <=> sulfate [periplasm]

1003. sulfate transport in via proton symport, periplasmatic
   H+ [periplasm] + sulfate [periplasm] <=> H+ [cytosol] + sulfate [cytosol]

1004. sulfate transport via ABC system, periplasmatic, EC 3.6.3.25
   ATP [cytosol] + H2O [cytosol] + sulfate [periplasm] => ADP [cytosol] + H+ [cytosol] + phosphate [cytosol] + sulfate [cytosol]

1005. Spermidine diffusion extracellular to periplasm
   Spermidine [extracellular space] <=> Spermidine [periplasm]

1006. spermidine transport via ABC system, periplasmatic, EC 3.6.3.31
   ATP [cytosol] + H2O [cytosol] + Spermidine [periplasm] => ADP [cytosol] + H+ [cytosol] + phosphate [cytosol] + Spermidine [cytosol]

1007. Sulfinpyrazone Glucuronide diffusion extracellular to periplasm
   Sulfinpyrazone Glucuronide [extracellular space] <=> Sulfinpyrazone Glucuronide [periplasm]

1008. Glucuronate transport in via proton symport Sulfinpyrazone Glucuronide, periplasmatic
   H+ [periplasm] + Sulfinpyrazone Glucuronide [periplasm] => H+ [cytosol] + Sulfinpyrazone Glucuronide [cytosol]

1009. Sulfinpyrazone Sulfone Glucuronide diffusion extracellular to periplasm
   Sulfinpyrazone Sulfone Glucuronide [extracellular space] <=> Sulfinpyrazone Sulfone Glucuronide [periplasm]

1010. Glucuronate transport in via proton symport Sulfinpyrazone Sulfone Glucuronide, periplasmatic
   H+ [periplasm] + Sulfinpyrazone Sulfone Glucuronide [periplasm] => H+ [cytosol] + Sulfinpyrazone Sulfone Glucuronide [cytosol]

1011. beta-glucuronidase reaction product export Sulfinpyrazone Sulfone, periplasmatic
   Sulfinpyrazone Sulfone [cytosol] => Sulfinpyrazone Sulfone [periplasm]

1012. Sulfinpyrazone Sulfone diffusion extracellular to periplasm
   Sulfinpyrazone Sulfone [extracellular space] <=> Sulfinpyrazone Sulfone [periplasm]

1013. beta-glucuronidase reaction product export Sulfinpyrazone, periplasmatic
   Sulfinpyrazone [cytosol] => Sulfinpyrazone [periplasm]

1014. Sulfinpyrazone diffusion extracellular to periplasm
   Sulfinpyrazone [extracellular space] <=> Sulfinpyrazone [periplasm]

1015. Sitagliptin M3 (Ether Glucuronide Conjugate Of A Hydroxylated Derivative) diffusion extracellular to periplasm
   Sitagliptin M3 (Ether Glucuronide Conjugate Of A Hydroxylated Derivative) [extracellular space] <=> Sitagliptin M3 (Ether Glucuronide Conjugate Of A Hydroxylated Derivative) [periplasm]

1016. Glucuronate transport in via proton symport Sitagliptin M3 (Ether Glucuronide Conjugate Of A Hydroxylated Derivative), periplasm... <Preview truncated at 128 characters>
   H+ [periplasm] + Sitagliptin M3 (Ether Glucuronide Conjugate Of A Hydroxylated Derivative) [periplasm] => H+ [cytosol] + Sitagliptin M3 (Ether Glucuronide Conjugate Of A Hydroxylated Derivative) [cytosol]

1017. Sitagliptin M4 (N-Carbomyl Glucuronide Conjugate) diffusion extracellular to periplasm
   Sitagliptin M4 (N-Carbomyl Glucuronide Conjugate) [extracellular space] <=> Sitagliptin M4 (N-Carbomyl Glucuronide Conjugate) [periplasm]

1018. Glucuronate transport in via proton symport Sitagliptin M4 (N-Carbomyl Glucuronide Conjugate), periplasmatic
   H+ [periplasm] + Sitagliptin M4 (N-Carbomyl Glucuronide Conjugate) [periplasm] => H+ [cytosol] + Sitagliptin M4 (N-Carbomyl Glucuronide Conjugate) [cytosol]

1019. beta-glucuronidase reaction product export Sitagliptin, periplasmatic
   Sitagliptin [cytosol] => Sitagliptin [periplasm]

1020. Sitagliptin diffusion extracellular to periplasm
   Sitagliptin [extracellular space] <=> Sitagliptin [periplasm]

1021. Stachyose diffusion extracellular to periplasm
   Stachyose [extracellular space] <=> Stachyose [periplasm]

1022. stachyose transport via ABC system (import), periplasmatic
   ATP [cytosol] + H2O [cytosol] + Stachyose [periplasm] => ADP [cytosol] + H+ [cytosol] + phosphate [cytosol] + Stachyose [cytosol]

1023. Sucrose diffusion extracellular to periplasm
   Sucrose [extracellular space] <=> Sucrose [periplasm]

1024. sucrose transport via PEP:Pyr PTS, periplasmatic
   Phosphoenolpyruvate [cytosol] + Sucrose [periplasm] => Pyruvate [cytosol] + Sucrose 6-phosphate [cytosol]

1025. sulfoacetate diffusion extracellular to periplasm
   sulfoacetate [extracellular space] <=> sulfoacetate [periplasm]

1026. sulfoacetate transport via ABC system, periplasmatic
   ATP [cytosol] + H2O [cytosol] + sulfoacetate [periplasm] => ADP [cytosol] + H+ [cytosol] + phosphate [cytosol] + sulfoacetate [cytosol]

1027. S-4-Hydroxywarfarin Glucuronate diffusion extracellular to periplasm
   S-4-Hydroxywarfarin Glucuronate [extracellular space] <=> S-4-Hydroxywarfarin Glucuronate [periplasm]

1028. Glucuronate transport in via proton symport S-4-Hydroxywarfarin Glucuronate, periplasmatic
   S-4-Hydroxywarfarin Glucuronate [periplasm] + H+ [periplasm] => S-4-Hydroxywarfarin Glucuronate [cytosol] + H+ [cytosol]

1029. beta-glucuronidase reaction product export S-4-Hydroxywarfarin, periplasmatic
   S-4-Hydroxywarfarin [cytosol] => S-4-Hydroxywarfarin [periplasm]

1030. S-4-Hydroxywarfarin diffusion extracellular to periplasm
   S-4-Hydroxywarfarin [extracellular space] <=> S-4-Hydroxywarfarin [periplasm]

1031. S-6-Hydroxywarfarin Glucuronate diffusion extracellular to periplasm
   S-6-Hydroxywarfarin Glucuronate [extracellular space] <=> S-6-Hydroxywarfarin Glucuronate [periplasm]

1032. Glucuronate transport in via proton symport S-6-Hydroxywarfarin Glucuronate, periplasmatic
   S-6-Hydroxywarfarin Glucuronate [periplasm] + H+ [periplasm] => S-6-Hydroxywarfarin Glucuronate [cytosol] + H+ [cytosol]

1033. beta-glucuronidase reaction product export S-6-Hydroxywarfarin, periplasmatic
   S-6-Hydroxywarfarin [cytosol] => S-6-Hydroxywarfarin [periplasm]

1034. S-6-Hydroxywarfarin diffusion extracellular to periplasm
   S-6-Hydroxywarfarin [extracellular space] <=> S-6-Hydroxywarfarin [periplasm]

1035. D-Tagaturonate diffusion extracellular to periplasm
   D-Tagaturonate [extracellular space] <=> D-Tagaturonate [periplasm]

1036. D-Tagaturonate transport via ABC system, periplasmatic
   ATP [cytosol] + H2O [cytosol] + D-Tagaturonate [periplasm] => ADP [cytosol] + H+ [cytosol] + phosphate [cytosol] + D-Tagaturonate [cytosol]

1037. N-(2-Methyl-3-Chlorophenyl)-Anthranilic Acid diffusion extracellular to periplasm
   N-(2-Methyl-3-Chlorophenyl)-Anthranilic Acid [extracellular space] <=> N-(2-Methyl-3-Chlorophenyl)-Anthranilic Acid [periplasm]

1038. Glucuronate transport in via proton symport N-(2-Methyl-3-Chlorophenyl)-Anthranilic Acid, periplasmatic
   H+ [periplasm] + N-(2-Methyl-3-Chlorophenyl)-Anthranilic Acid [periplasm] => H+ [cytosol] + N-(2-Methyl-3-Chlorophenyl)-Anthranilic Acid [cytosol]

1039. Taurine diffusion extracellular to periplasm
   Taurine [extracellular space] <=> Taurine [periplasm]

1040. taurine transport via ABC system, periplasmatic, EC 3.6.3.36
   ATP [cytosol] + H2O [cytosol] + Taurine [periplasm] => ADP [cytosol] + H+ [cytosol] + phosphate [cytosol] + Taurine [cytosol]

1041. Taurocholate diffusion extracellular to periplasm
   taurocholate [extracellular space] <=> taurocholate [periplasm]

1042. taurochenodeoxycholate diffusion extracellular to periplasm
   taurochenodeoxycholate [extracellular space] <=> taurochenodeoxycholate [periplasm]

1043. Taurodeoxycholic acid diffusion extracellular to periplasm
   Taurodeoxycholic acid [extracellular space] <=> Taurodeoxycholic acid [periplasm]

1044. Troglitazone Glucuronide diffusion extracellular to periplasm
   Troglitazone Glucuronide [extracellular space] <=> Troglitazone Glucuronide [periplasm]

1045. Glucuronate transport in via proton symport Troglitazone Glucuronide, periplasmatic
   H+ [periplasm] + Troglitazone Glucuronide [periplasm] => H+ [cytosol] + Troglitazone Glucuronide [cytosol]

1046. beta-glucuronidase reaction product export Troglitazone, periplasmatic
   Troglitazone [cytosol] => Troglitazone [periplasm]

1047. Troglitazone diffusion extracellular to periplasm
   Troglitazone [extracellular space] <=> Troglitazone [periplasm]

1048. Tetrahydrofolate secretion, periplasmatic
   5,6,7,8-Tetrahydrofolate [cytosol] => 5,6,7,8-Tetrahydrofolate [periplasm]

1049. 5,6,7,8-Tetrahydrofolate diffusion extracellular to periplasm
   5,6,7,8-Tetrahydrofolate [extracellular space] <=> 5,6,7,8-Tetrahydrofolate [periplasm]

1050. Thiamin diffusion extracellular to periplasm
   Thiamin [extracellular space] <=> Thiamin [periplasm]

1051. thiamine transport via ABC system, periplasmatic
   ATP [cytosol] + H2O [cytosol] + Thiamin [periplasm] => ADP [cytosol] + H+ [cytosol] + phosphate [cytosol] + Thiamin [cytosol]

1052. Thiamine export via diffusion, periplasmatic
   Thiamin [cytosol] => Thiamin [periplasm]

1053. L-threonine diffusion extracellular to periplasm
   L-threonine [extracellular space] <=> L-threonine [periplasm]

1054. L-threonine reversible transport via proton symport, periplasmatic
   H+ [periplasm] + L-threonine [periplasm] <=> H+ [cytosol] + L-threonine [cytosol]

1055. beta-glucuronidase reaction product export thiomethyl-sulphoxide-conjugate-acetaminophen, periplasmatic
   thiomethyl-sulphoxide-conjugate-acetaminophen [cytosol] => thiomethyl-sulphoxide-conjugate-acetaminophen [periplasm]

1056. thiomethyl-sulphoxide-conjugate-acetaminophen diffusion extracellular to periplasm
   thiomethyl-sulphoxide-conjugate-acetaminophen [extracellular space] <=> thiomethyl-sulphoxide-conjugate-acetaminophen [periplasm]

1057. Thymidine diffusion extracellular to periplasm
   Thymidine [extracellular space] <=> Thymidine [periplasm]

1058. Thymidine Transport in via Proton Symport Reversible, periplasmatic
   H+ [periplasm] + Thymidine [periplasm] <=> H+ [cytosol] + Thymidine [cytosol]

1059. Thymidine Transport in via Sodium Symport, periplasmatic
   Sodium [periplasm] + Thymidine [periplasm] => Sodium [cytosol] + Thymidine [cytosol]

1060. beta-glucuronidase reaction product export Tolfenamic Acid 1A, periplasmatic
   Tolfenamic Acid 1A [cytosol] => Tolfenamic Acid 1A [periplasm]

1061. Tolfenamic Acid 1A diffusion extracellular to periplasm
   Tolfenamic Acid 1A [extracellular space] <=> Tolfenamic Acid 1A [periplasm]

1062. beta-glucuronidase reaction product export Tolfenamic Acid 1B, periplasmatic
   Tolfenamic Acid 1B [cytosol] => Tolfenamic Acid 1B [periplasm]

1063. Tolfenamic Acid 1B diffusion extracellular to periplasm
   Tolfenamic Acid 1B [extracellular space] <=> Tolfenamic Acid 1B [periplasm]

1064. beta-glucuronidase reaction product export Tolfenamic Acid 1X, periplasmatic
   Tolfenamic Acid 1X [cytosol] => Tolfenamic Acid 1X [periplasm]

1065. Tolfenamic Acid 1X diffusion extracellular to periplasm
   Tolfenamic Acid 1X [extracellular space] <=> Tolfenamic Acid 1X [periplasm]

1066. beta-glucuronidase reaction product export Tolfenamic Acid 2A, periplasmatic
   Tolfenamic Acid 2A [cytosol] => Tolfenamic Acid 2A [periplasm]

1067. Tolfenamic Acid 2A diffusion extracellular to periplasm
   Tolfenamic Acid 2A [extracellular space] <=> Tolfenamic Acid 2A [periplasm]

1068. beta-glucuronidase reaction product export Tolfenamic Acid 2, periplasmatic
   Tolfenamic Acid 2 [cytosol] => Tolfenamic Acid 2 [periplasm]

1069. Tolfenamic Acid 2 diffusion extracellular to periplasm
   Tolfenamic Acid 2 [extracellular space] <=> Tolfenamic Acid 2 [periplasm]

1070. beta-glucuronidase reaction product export Tolfenamic Acid 3, periplasmatic
   Tolfenamic Acid 3 [cytosol] => Tolfenamic Acid 3 [periplasm]

1071. Tolfenamic Acid 3 diffusion extracellular to periplasm
   Tolfenamic Acid 3 [extracellular space] <=> Tolfenamic Acid 3 [periplasm]

1072. beta-glucuronidase reaction product export Tolfenamic Acid 4, periplasmatic
   Tolfenamic Acid 4 [cytosol] => Tolfenamic Acid 4 [periplasm]

1073. Tolfenamic Acid 4 diffusion extracellular to periplasm
   Tolfenamic Acid 4 [extracellular space] <=> Tolfenamic Acid 4 [periplasm]

1074. N-(2-Hydroxymethyl-3-Chlorophenyl)-Anthranilic Acid  diffusion extracellular to periplasm
   N-(2-Hydroxymethyl-3-Chlorophenyl)-Anthranilic Acid [extracellular space] <=> N-(2-Hydroxymethyl-3-Chlorophenyl)-Anthranilic Acid [periplasm]

1075. Glucuronate transport in via proton symport N-(2-Hydroxymethyl-3-Chlorophenyl)-Anthranilic Acid, periplasmatic
   H+ [periplasm] + N-(2-Hydroxymethyl-3-Chlorophenyl)-Anthranilic Acid [periplasm] => H+ [cytosol] + N-(2-Hydroxymethyl-3-Chlorophenyl)-Anthranilic Acid [cytosol]

1076. N-(2-Hydroxymethyl-3-Chloro-4-Hydroxyphenyl)-Anthranilic Acid  diffusion extracellular to periplasm
   N-(2-Hydroxymethyl-3-Chloro-4-Hydroxyphenyl)-Anthranilic Acid [extracellular space] <=> N-(2-Hydroxymethyl-3-Chloro-4-Hydroxyphenyl)-Anthranilic Acid [periplasm]

1077. Glucuronate transport in via proton symport N-(2-Hydroxymethyl-3-Chloro-4-Hydroxyphenyl)-Anthranilic Acid, periplasmatic
   H+ [periplasm] + N-(2-Hydroxymethyl-3-Chloro-4-Hydroxyphenyl)-Anthranilic Acid [periplasm] => H+ [cytosol] + N-(2-Hydroxymethyl-3-Chloro-4-Hydroxyphenyl)-Anthranilic Acid [cytosol]

1078. N-(2-Formyl-3-Chlorophenyl) Anthranilic Acid  diffusion extracellular to periplasm
   N-(2-Formyl-3-Chlorophenyl) Anthranilic Acid [extracellular space] <=> N-(2-Formyl-3-Chlorophenyl) Anthranilic Acid [periplasm]

1079. Glucuronate transport in via proton symport N-(2-Formyl-3-Chlorophenyl) Anthranilic Acid, periplasmatic
   H+ [periplasm] + N-(2-Formyl-3-Chlorophenyl) Anthranilic Acid [periplasm] => H+ [cytosol] + N-(2-Formyl-3-Chlorophenyl) Anthranilic Acid [cytosol]

1080. Tolfenamic Acid M4A diffusion extracellular to periplasm
   Tolfenamic Acid M4A [extracellular space] <=> Tolfenamic Acid M4A [periplasm]

1081. Glucuronate transport in via proton symport Tolfenamic Acid M4A, periplasmatic
   H+ [periplasm] + Tolfenamic Acid M4A [periplasm] => H+ [cytosol] + Tolfenamic Acid M4A [cytosol]

1082. N-(2-Methyl-3- Chloro-4-Hydroxyphenyl)-Anthranilic Acid  diffusion extracellular to periplasm
   N-(2-Methyl-3- Chloro-4-Hydroxyphenyl)-Anthranilic Acid [extracellular space] <=> N-(2-Methyl-3- Chloro-4-Hydroxyphenyl)-Anthranilic Acid [periplasm]

1083. Glucuronate transport in via proton symport N-(2-Methyl-3- Chloro-4-Hydroxyphenyl)-Anthranilic Acid, periplasmatic
   H+ [periplasm] + N-(2-Methyl-3- Chloro-4-Hydroxyphenyl)-Anthranilic Acid [periplasm] => H+ [cytosol] + N-(2-Methyl-3- Chloro-4-Hydroxyphenyl)-Anthranilic Acid [cytosol]

1084. Tolfenamic Acid M5A diffusion extracellular to periplasm
   Tolfenamic Acid M5A [extracellular space] <=> Tolfenamic Acid M5A [periplasm]

1085. Glucuronate transport in via proton symport Tolfenamic Acid M5A, periplasmatic
   H+ [periplasm] + Tolfenamic Acid M5A [periplasm] => H+ [cytosol] + Tolfenamic Acid M5A [cytosol]

1086. Tolfenamic Acid M5B diffusion extracellular to periplasm
   Tolfenamic Acid M5B [extracellular space] <=> Tolfenamic Acid M5B [periplasm]

1087. Glucuronate transport in via proton symport Tolfenamic Acid M5B, periplasmatic
   H+ [periplasm] + Tolfenamic Acid M5B [periplasm] => H+ [cytosol] + Tolfenamic Acid M5B [cytosol]

1088. N-(2-Methyl-3-Chloro-5-Hydroxyphenyl)-Anthranilic Acid  diffusion extracellular to periplasm
   N-(2-Methyl-3-Chloro-5-Hydroxyphenyl)-Anthranilic Acid [extracellular space] <=> N-(2-Methyl-3-Chloro-5-Hydroxyphenyl)-Anthranilic Acid [periplasm]

1089. Glucuronate transport in via proton symport N-(2-Methyl-3-Chloro-5-Hydroxyphenyl)-Anthranilic Acid, periplasmatic
   H+ [periplasm] + N-(2-Methyl-3-Chloro-5-Hydroxyphenyl)-Anthranilic Acid [periplasm] => H+ [cytosol] + N-(2-Methyl-3-Chloro-5-Hydroxyphenyl)-Anthranilic Acid [cytosol]

1090. beta-glucuronidase reaction product export N-(2-Methyl-3-Chloro-5-Hydroxyphenyl)-Anthranilic Acid, periplasmatic
   N-(2-Methyl-3-Chloro-5-Hydroxyphenyl)-Anthranilic Acid [cytosol] => N-(2-Methyl-3-Chloro-5-Hydroxyphenyl)-Anthranilic Acid [periplasm]

1091. N-(2-Carboxy-3-Chlorophenyl)-Anthranilic Acid  diffusion extracellular to periplasm
   N-(2-Carboxy-3-Chlorophenyl)-Anthranilic Acid [extracellular space] <=> N-(2-Carboxy-3-Chlorophenyl)-Anthranilic Acid [periplasm]

1092. Glucuronate transport in via proton symport N-(2-Carboxy-3-Chlorophenyl)-Anthranilic Acid, periplasmatic
   H+ [periplasm] + N-(2-Carboxy-3-Chlorophenyl)-Anthranilic Acid [periplasm] => H+ [cytosol] + N-(2-Carboxy-3-Chlorophenyl)-Anthranilic Acid [cytosol]

1093. N-(2-Methyl-3-Chloro-4-Metoxyphenyl)-Anthranilic Acid  diffusion extracellular to periplasm
   N-(2-Methyl-3-Chloro-4-Metoxyphenyl)-Anthranilic Acid [extracellular space] <=> N-(2-Methyl-3-Chloro-4-Metoxyphenyl)-Anthranilic Acid [periplasm]

1094. Glucuronate transport in via proton symport N-(2-Methyl-3-Chloro-4-Metoxyphenyl)-Anthranilic Acid, periplasmatic
   H+ [periplasm] + N-(2-Methyl-3-Chloro-4-Metoxyphenyl)-Anthranilic Acid [periplasm] => H+ [cytosol] + N-(2-Methyl-3-Chloro-4-Metoxyphenyl)-Anthranilic Acid [cytosol]

1095. beta-glucuronidase reaction product export Tolfenamic Acid, periplasmatic
   Tolfenamic Acid [cytosol] => Tolfenamic Acid [periplasm]

1096. Tolfenamic Acid diffusion extracellular to periplasm
   Tolfenamic Acid [extracellular space] <=> Tolfenamic Acid [periplasm]

1097. Telmisartan Glucuronide diffusion extracellular to periplasm
   Telmisartan Glucuronide [extracellular space] <=> Telmisartan Glucuronide [periplasm]

1098. Glucuronate transport in via proton symport Telmisartan Glucuronide, periplasmatic
   H+ [periplasm] + Telmisartan Glucuronide [periplasm] => H+ [cytosol] + Telmisartan Glucuronide [cytosol]

1099. beta-glucuronidase reaction product export Telmisartan, periplasmatic
   Telmisartan [cytosol] => Telmisartan [periplasm]

1100. Telmisartan diffusion extracellular to periplasm
   Telmisartan [extracellular space] <=> Telmisartan [periplasm]

1101. beta-glucuronidase reaction product export thiomethyl-conjugate-acetaminophen, periplasmatic
   thiomethyl-conjugate-acetaminophen [cytosol] => thiomethyl-conjugate-acetaminophen [periplasm]

1102. thiomethyl-conjugate-acetaminophen diffusion extracellular to periplasm
   thiomethyl-conjugate-acetaminophen [extracellular space] <=> thiomethyl-conjugate-acetaminophen [periplasm]

1103. Trimethylamine N-oxide diffusion extracellular to periplasm
   Trimethylamine N-oxide [extracellular space] <=> Trimethylamine N-oxide [periplasm]

1104. trimethylamine diffusion extracellular to periplasm
   trimethylamine [extracellular space] <=> trimethylamine [periplasm]

1105. Tolcapone N-Acetyl Amino Glucuronide diffusion extracellular to periplasm
   Tolcapone N-Acetyl Amino Glucuronide [extracellular space] <=> Tolcapone N-Acetyl Amino Glucuronide [periplasm]

1106. Glucuronate transport in via proton symport Tolcapone N-Acetyl Amino Glucuronide, periplasmatic
   H+ [periplasm] + Tolcapone N-Acetyl Amino Glucuronide [periplasm] => H+ [cytosol] + Tolcapone N-Acetyl Amino Glucuronide [cytosol]

1107. beta-glucuronidase reaction product export Tolcapone N-Acetyl Amino Metabolite, periplasmatic
   Tolcapone N-Acetyl Amino Metabolite [cytosol] => Tolcapone N-Acetyl Amino Metabolite [periplasm]

1108. Tolcapone N-Acetyl Amino Metabolite diffusion extracellular to periplasm
   Tolcapone N-Acetyl Amino Metabolite [extracellular space] <=> Tolcapone N-Acetyl Amino Metabolite [periplasm]

1109. Tolcapone Amine Glucuronide diffusion extracellular to periplasm
   Tolcapone Amine Glucuronide [extracellular space] <=> Tolcapone Amine Glucuronide [periplasm]

1110. Glucuronate transport in via proton symport Tolcapone Amine Glucuronide, periplasmatic
   H+ [periplasm] + Tolcapone Amine Glucuronide [periplasm] => H+ [cytosol] + Tolcapone Amine Glucuronide [cytosol]

1111. beta-glucuronidase reaction product export Tolcapone Amine Derivative, periplasmatic
   Tolcapone Amine Derivative [cytosol] => Tolcapone Amine Derivative [periplasm]

1112. Tolcapone Amine Derivative diffusion extracellular to periplasm
   Tolcapone Amine Derivative [extracellular space] <=> Tolcapone Amine Derivative [periplasm]

1113. Tolcapone 3-Beta-D-Glucuronide diffusion extracellular to periplasm
   Tolcapone 3-Beta-D-Glucuronide [extracellular space] <=> Tolcapone 3-Beta-D-Glucuronide [periplasm]

1114. Glucuronate transport in via proton symport Tolcapone 3-Beta-D-Glucuronide, periplasmatic
   H+ [periplasm] + Tolcapone 3-Beta-D-Glucuronide [periplasm] => H+ [cytosol] + Tolcapone 3-Beta-D-Glucuronide [cytosol]

1115. beta-glucuronidase reaction product export Tolcapone?Ñ?è, periplasmatic
   Tolcapone [cytosol] => Tolcapone [periplasm]

1116. Tolcapone?Ñ?è diffusion extracellular to periplasm
   Tolcapone [extracellular space] <=> Tolcapone [periplasm]

1117. beta-glucuronidase reaction product export Tempol Hydroxylamine, periplasmatic
   Tempol Hydroxylamine [cytosol] => Tempol Hydroxylamine [periplasm]

1118. Tempol Hydroxylamine diffusion extracellular to periplasm
   Tempol Hydroxylamine [extracellular space] <=> Tempol Hydroxylamine [periplasm]

1119. Tempol 1-O-Glucuronide And 4-O-Glucoside diffusion extracellular to periplasm
   Tempol 1-O-Glucuronide And 4-O-Glucoside [extracellular space] <=> Tempol 1-O-Glucuronide And 4-O-Glucoside [periplasm]

1120. Glucuronate transport in via proton symport Tempol 1-O-Glucuronide And 4-O-Glucoside, periplasmatic
   H+ [periplasm] + Tempol 1-O-Glucuronide And 4-O-Glucoside [periplasm] => H+ [cytosol] + Tempol 1-O-Glucuronide And 4-O-Glucoside [cytosol]

1121. Tempol 4-O-Glucuronide diffusion extracellular to periplasm
   Tempol 4-O-Glucuronide [extracellular space] <=> Tempol 4-O-Glucuronide [periplasm]

1122. Glucuronate transport in via proton symport Tempol 4-O-Glucuronide, periplasmatic
   H+ [periplasm] + Tempol 4-O-Glucuronide [periplasm] => H+ [cytosol] + Tempol 4-O-Glucuronide [cytosol]

1123. beta-glucuronidase reaction product export Tempol 4-O-Glucoside, periplasmatic
   Tempol 4-O-Glucoside [cytosol] => Tempol 4-O-Glucoside [periplasm]

1124. Tempol 4-O-Glucoside diffusion extracellular to periplasm
   Tempol 4-O-Glucoside [extracellular space] <=> Tempol 4-O-Glucoside [periplasm]

1125. Trehalose diffusion extracellular to periplasm
   Trehalose [extracellular space] <=> Trehalose [periplasm]

1126. trehalose transport via PEP:Pyr PTS, periplasmatic, EC 2.7.1.69
   Phosphoenolpyruvate [cytosol] + Trehalose [periplasm] => Pyruvate [cytosol] + alpha,alpha-Trehalose 6-phosphate [cytosol]

1127. L-tryptophan diffusion extracellular to periplasm
   L-tryptophan [extracellular space] <=> L-tryptophan [periplasm]

1128. L-tryptophan reversible transport via proton symport, periplasmatic
   H+ [periplasm] + L-tryptophan [periplasm] <=> H+ [cytosol] + L-tryptophan [cytosol]

1129. thiomethyl-sulphoxide-acetaminophen-glucuronide diffusion extracellular to periplasm
   thiomethyl-sulphoxide-acetaminophen-glucuronide [extracellular space] <=> thiomethyl-sulphoxide-acetaminophen-glucuronide [periplasm]

1130. Glucuronate transport in via proton symport thiomethyl-sulphoxide-acetaminophen-glucuronide, periplasmatic
   H+ [periplasm] + thiomethyl-sulphoxide-acetaminophen-glucuronide [periplasm] => H+ [cytosol] + thiomethyl-sulphoxide-acetaminophen-glucuronide [cytosol]

1131. thiosulfate(2-) diffusion extracellular to periplasm
   thiosulfate(2-) [extracellular space] <=> thiosulfate(2-) [periplasm]

1132. thiosulfate transport via ABC system, periplasmatic, EC 3.6.3.25
   ATP [cytosol] + H2O [cytosol] + thiosulfate(2-) [periplasm] => ADP [cytosol] + H+ [cytosol] + phosphate [cytosol] + thiosulfate(2-) [cytosol]

1133. tetradecanoate (n-C14:0) diffusion extracellular to periplasm
   tetradecanoate (n-C14:0) [extracellular space] <=> tetradecanoate (n-C14:0) [periplasm]

1134. Tetradecanoate transport via proton symport, periplasmatic
   H+ [periplasm] + tetradecanoate (n-C14:0) [periplasm] => H+ [cytosol] + tetradecanoate (n-C14:0) [cytosol]

1135. L-tyrosine diffusion extracellular to periplasm
   L-tyrosine [extracellular space] <=> L-tyrosine [periplasm]

1136. L-tyrosine reversible transport via proton symport, periplasmatic
   H+ [periplasm] + L-tyrosine [periplasm] <=> H+ [cytosol] + L-tyrosine [cytosol]

1137. uracil diffusion extracellular to periplasm
   uracil [extracellular space] <=> uracil [periplasm]

1138. uracil transport in via proton symport, periplasmatic
   H+ [periplasm] + uracil [periplasm] => H+ [cytosol] + uracil [cytosol]

1139. Uridine diffusion extracellular to periplasm
   Uridine [extracellular space] <=> Uridine [periplasm]

1140. Uridine Transport in via Proton Symport Reversible, periplasmatic
   H+ [periplasm] + Uridine [periplasm] <=> H+ [cytosol] + Uridine [cytosol]

1141. Uridine Transport in via Sodium Symport, periplasmatic
   Sodium [periplasm] + Uridine [periplasm] => Sodium [cytosol] + Uridine [cytosol]

1142. L-valine diffusion extracellular to periplasm
   L-valine [extracellular space] <=> L-valine [periplasm]

1143. L-valine transport via ABC system, periplasmatic
   ATP [cytosol] + H2O [cytosol] + L-valine [periplasm] => ADP [cytosol] + H+ [cytosol] + phosphate [cytosol] + L-valine [cytosol]

1144. L-valine reversible transport via proton symport, periplasmatic
   H+ [periplasm] + L-valine [periplasm] <=> H+ [cytosol] + L-valine [cytosol]

1145. L-Valine Transport in via Sodium Symport, periplasmatic
   Sodium [periplasm] + L-valine [periplasm] => Sodium [cytosol] + L-valine [cytosol]

1146. Xanthine diffusion extracellular to periplasm
   Xanthine [extracellular space] <=> Xanthine [periplasm]

1147. xanthine transport in via proton symport, periplasmatic
   H+ [periplasm] + Xanthine [periplasm] => H+ [cytosol] + Xanthine [cytosol]

1148. xanthosine diffusion extracellular to periplasm
   xanthosine [extracellular space] <=> xanthosine [periplasm]

1149. Xanthosine transport via proton symport (periplasm), periplasmatic
   H+ [periplasm] + xanthosine [periplasm] <=> H+ [cytosol] + xanthosine [cytosol]

1150. aldehydo-D-xylose diffusion extracellular to periplasm
   aldehydo-D-xylose [extracellular space] <=> aldehydo-D-xylose [periplasm]

1151. D-xylose transport via ABC system, periplasmatic
   ATP [cytosol] + H2O [cytosol] + aldehydo-D-xylose [periplasm] => ADP [cytosol] + H+ [cytosol] + phosphate [cytosol] + aldehydo-D-xylose [cytosol]

1152. D-Xylose Reversible Transport, periplasmatic
   aldehydo-D-xylose [periplasm] <=> aldehydo-D-xylose [cytosol]

1153. Zinc diffusion extracellular to periplasm
   Zinc [extracellular space] <=> Zinc [periplasm]

1154. zinc transport via ABC system, periplasmatic, EC 3.6.3.5
   ATP [cytosol] + H2O [cytosol] + Zinc [periplasm] => ADP [cytosol] + H+ [cytosol] + phosphate [cytosol] + Zinc [cytosol]